Roseibacterium-elongatum (paromita98/RECONSTRUCTION-OF-GENOME-SCALE-METABOLIC-MODEL): salicortin biosynthesis
Organism: Roseicyclus elongatus
8 reactions.

- NAD + Phenylcarbinol <=> H+ + NADH + Benzaldehyde in the cytosol. Aromatic alcohol:NAD+ oxidoreductase (EC 1.1.1.90), no gene assigned. KEGG R01487, R01763; MetaNetX MNXR96362.
- H+ + NADH + Cyclohexanone <=> NAD + Hexalin in the cytosol. cyclohexanol:NAD+ oxidoreductase (EC 1.1.1.90), no gene assigned. KEGG R02229; MetaNetX MNXR107392.
- NAD + 2-phenylethanol <=> H+ + NADH + alpha-Tolualdehyde in the cytosol. Phenylethylalcohol:NAD+ oxidoreductase (EC 1.1.1.1), no gene assigned. KEGG R02611; MetaNetX MNXR95722.
- NAD + Tyrosol <=> H+ + NADH + 4-Hydroxyphenylacetaldehyde in the cytosol. 4-Hydroxyphenylethanol:NAD+ oxidoreductase (EC 1.1.1.1), no gene assigned. KEGG R04304; MetaNetX MNXR108795.
- NAD + p-Cumic alcohol <=> H+ + NADH + Cuminaldehyde in the cytosol. p-Cumic alcohol:NAD+ oxidoreductase (EC 1.1.1.90), no gene assigned. KEGG R05232; MetaNetX MNXR109408.
- NAD + 4-Tolylcarbinol <=> H+ + NADH + p-Tolualdehyde in the cytosol. 4-Methylbenzyl alcohol:NAD+ oxidoreductase (EC 1.1.1.90), no gene assigned. KEGG R05282; MetaNetX MNXR95030.
- NAD + 3-methylbenzylalcohol <=> H+ + NADH + m-Tolualdehyde in the cytosol. Benzyl alcohol dehydrogenase (EC 1.1.1.90), no gene assigned. KEGG R05347; MetaNetX MNXR94914.
- NAD + 2-Methylbenzyl alcohol <=> H+ + NADH + o-Tolualdehyde in the cytosol. rxn03650 (EC 1.1.1.90), no gene assigned. KEGG R05348; MetaNetX MNXR109500.